One subsystem of Parabacteroides_sp__ASF519_SEED_model (gregmedlock/bagm), a genome-scale metabolic model of Parabacteroides sp. ASF519: 14 reactions and 10 genes.
The model file names no subsystems; reactions are grouped by the subsystem or pathway that their identifiers have in BiGG, VMH, KEGG or MetaCyc, so a group may be only a fragment of its pathway.

reaction | equation | compartment | EC | gene rule | PMID
dimethyallyl diphosphate:NADP+ oxidoreductase | NADPH + H+ + 1-Hydroxy-2-methyl-2-butenyl 4-diphosphate → H2O + NADP + DMAPP | cytosol_0 | 1.17.1.2 | fig|1235803.3.peg.3052 | -
Isopentenyl-diphosphate delta3-delta2-isomerase | Isopentenyldiphosphate ⇌ DMAPP | cytosol_0 | 5.3.3.2 | fig|1235803.3.peg.3951 | -
Dimethylallyl-diphosphate:isopentenyl-diphosphate | Isopentenyldiphosphate + DMAPP → PPi + H+ + Geranyldiphosphate | cytosol_0 | 2.5.1.1 | fig|1235803.3.peg.3047 and unknown genes | -
Geranyl-diphosphate:isopentenyl-diphosphate geranyltrans-transferase | Isopentenyldiphosphate + Geranyldiphosphate → PPi + H+ + Farnesyldiphosphate | cytosol_0 | 2.5.1.10 | fig|1235803.3.peg.3047 and unknown genes | -
trans trans Farnesyl diphosphate isopentenyl diphosphate farnesyltranstransferase | Isopentenyldiphosphate + Farnesyldiphosphate → PPi + H+ + Geranylgeranyl diphosphate | cytosol_0 | 2.5.1.29 | fig|1235803.3.peg.3047 | -
Undecaprenyl diphosphate synthase | 8 Isopentenyldiphosphate + Farnesyldiphosphate ⇌ 8 PPi + 8 H+ + Bactoprenyl diphosphate | cytosol_0 | 2.5.1.31 | fig|1235803.3.peg.3009 | -
1-Deoxy-D-xylulose-5-phosphate isomeroreductase | NADP + 2-C-methyl-D-erythritol4-phosphate ⇌ NADPH + H+ + 1-deoxy-D-xylulose5-phosphate | cytosol_0 | 1.1.1.267 | fig|1235803.3.peg.3730 | -
1-hydroxy-2-methyl-2-(E)-butenyl 4-diphosphate reductase (dmpp) | NADH + H+ + 1-Hydroxy-2-methyl-2-butenyl 4-diphosphate → H2O + NAD + DMAPP | cytosol_0 | 1.17.1.2 | fig|1235803.3.peg.3052 | -
ATP:(R)-mevalonate 5-phosphotransferase | ATP + Mevalonic acid ⇌ ADP + H+ + 5-phosphomevalonate | cytosol_0 | 2.7.1.36 | fig|1235803.3.peg.2086 or fig|1235803.3.peg.1456 | -
isopentenyl diphosphate NAD plus oxidoreductase | NADH + H+ + 1-Hydroxy-2-methyl-2-butenyl 4-diphosphate → H2O + NAD + Isopentenyldiphosphate | cytosol_0 | 1.17.1.2 | fig|1235803.3.peg.3052 | -
CTP: 2-C-Methyl-D-erythritol 4-phosphate cytidylyltransferase | CTP + 2-C-methyl-D-erythritol4-phosphate ⇌ PPi + 4--cytidine5-diphospho-2-C-methyl-D-erythritol | cytosol_0 | 2.7.7.60 | fig|1235803.3.peg.2371 | -
ATP 4 Cytidine 5 diphospho 2 C methyl D erythritol 2 phosphotransferase | ATP + 4--cytidine5-diphospho-2-C-methyl-D-erythritol ⇌ ADP + H+ + 2-phospho-4--cytidine5-diphospho-2-C-methyl-D-erythritol | cytosol_0 | 2.7.1.148 | fig|1235803.3.peg.4914 | -
2 Phospho 4 cytidine 5 diphospho 2 C methyl D erythritol CMP lyase cyclizing | 2-phospho-4--cytidine5-diphospho-2-C-methyl-D-erythritol ⇌ CMP + 2-C-methyl-D-erythritol2-4-cyclodiphosphate | cytosol_0 | 4.6.1.12 | fig|1235803.3.peg.1476 | -
isopentenyl-diphosphate:NAD(P)+ oxidoreductase | NADPH + H+ + 1-Hydroxy-2-methyl-2-butenyl 4-diphosphate → H2O + NADP + Isopentenyldiphosphate | cytosol_0 | 1.17.1.2 | fig|1235803.3.peg.3052 | -

Subsystem: Terpenoid backbone biosynthesis